pyruvate fermentation to butanol I in an organism or community that the file does not name
Subsystem of GCA_000010425.1 (dienerlab/2026_strain_course), a genome-scale metabolic model of an organism or community that the file does not name. It holds 9 reactions and 4 genes.

- NADP + Ethanol <=> H+ + NADPH + Acetaldehyde in the cytosol. Ethanol:NADP+ oxidoreductase (EC 1.1.1.2), encoded by AP009256_1_1451 or AP009256_1_330 or AP009256_1_906.
- NADP + Glycerol <=> H+ + NADPH + D-Glyceraldehyde in the cytosol. Glycerol:NADP+ oxidoreductase (EC 1.1.1.21), encoded by AP009256_1_1184 or AP009256_1_1451 or AP009256_1_330 or AP009256_1_906.
- NAD + CoA + Butanal <=> H+ + NADH + Butyryl-CoA in the cytosol. butanal:NAD+ oxidoreductase (CoA-acylating) (EC 1.2.1.10), encoded by AP009256_1_330.
- NADP + CoA + Butanal <=> H+ + NADPH + Butyryl-CoA in the cytosol. butanal:NADP+ oxidoreductase (CoA-acylating) (EC 1.2.1.57), encoded by AP009256_1_330.
- NADPH + Mevaldate => NADP + Mevalonic acid in the cytosol. (R)-Mevalonate:NADP+ oxidoreductase (EC 1.1.1.2), encoded by AP009256_1_1451 or AP009256_1_330 or AP009256_1_906.
- NADP + Tryptophol <=> H+ + NADPH + Indoleacetaldehyde in the cytosol. indole-3-ethanol:NADP+ oxidoreductase (EC 1.1.1.2), encoded by AP009256_1_1451 or AP009256_1_330 or AP009256_1_906.
- H+ + NADH + Butanal <=> NAD + n-Butanol in the cytosol. rxn02527 (EC 1.1.1.-), encoded by AP009256_1_330.
- H+ + NADPH + Butanal <=> NADP + n-Butanol in the cytosol. rxn02528 (EC 1.1.1.2), encoded by AP009256_1_1451 or AP009256_1_330 or AP009256_1_906.
- NADP + 6-Hydroxyhexanoate <=> H+ + NADPH + 6-Oxohexanoate in the cytosol. 6-Hydroxyhexanoate:NADP+ oxidoreductase (EC 1.1.1.2), encoded by AP009256_1_1451 or AP009256_1_330 or AP009256_1_906.

Genes: AP009256_1_1451, AP009256_1_330, AP009256_1_906, AP009256_1_1184